Gut microbiome atlas model msp_0426: Phenylalanine, tyrosine and tryptophan biosynthesis
Organism: Dialister sp. CAG:486 (metagenomic species pangenome msp_0426)
19 reactions.
The model file names no subsystems; reactions are grouped by the subsystem or pathway that their identifiers have in BiGG, VMH, KEGG or MetaCyc, so a group may be only a fragment of its pathway.

1. L-Serine hydro-lyase (adding indoleglycerol-phosphate), EC 4.2.1.20
   L-Serine + indol => H2O + L-Tryptophan  (cytosol)

2. L-Arogenate hydro-lyase (decarboxylating), EC 4.2.1.51, 4.2.1.91
   H+ + Pretyrosine => H2O + CO2 + L-Phenylalanine  (cytosol)

3. L-Aspartate:2-oxoglutarate aminotransferase, EC 2.6.1.57, 2.6.1.78
   Oxaloacetate + Pretyrosine <=> L-Aspartate + Prephenate  (cytosol)

4. Prephenate hydro-lyase (decarboxylating), EC 4.2.1.51, 4.2.1.91
   H+ + Prephenate => H2O + CO2 + Phenylpyruvate  (cytosol)

5. Prephenate:NAD+ oxidoreductase(decarboxylating), EC 1.3.1.12, 1.3.1.43, 1.3.1.52
   NAD + Prephenate => NADH + CO2 + p-hydroxyphenylpyruvate  (cytosol)

6. Phosphoenolpyruvate:D-erythrose-4-phosphate, EC 2.5.1.54, 4.1.2.15
   H2O + Phosphoenolpyruvate + D-Erythrose4-phosphate => Phosphate + H+ + DAHP  (cytosol)

7. 2-Dehydro-3-deoxy-D-arabino-heptonate 7-phosphate phosphate-lyase, EC 4.2.3.4, 4.6.1.3
   DAHP => Phosphate + H+ + 5-Dehydroquinate  (cytosol)

8. 3-Dehydroquinate hydro-lyase, EC 4.2.1.10
   5-Dehydroquinate => H2O + 3-Dehydroshikimate  (cytosol)

9. Shikimate:NADP+ 5-oxidoreductase, EC 1.1.1.25, 1.1.1.282
   NADP + Shikimate <=> NADPH + H+ + 3-Dehydroshikimate  (cytosol)

10. (1S,2R)-1-C-(indol-3-yl)glycerol 3-phosphate, EC 4.1.2.8, 4.2.1.20
   Glyceraldehyde3-phosphate + indol => Indoleglycerol phosphate  (cytosol)

11. ATP:shikimate 3-phosphotransferase, EC 2.7.1.71
   ATP + Shikimate => ADP + 3-phosphoshikimate  (cytosol)

12. Phosphoenolpyruvate:3-phosphoshikimate, EC 2.5.1.19
   Phosphoenolpyruvate + 3-phosphoshikimate <=> Phosphate + H+ + 5-O--1-Carboxyvinyl-3-phosphoshikimate  (cytosol)

13. 5-O-(1-Carboxyvinyl)-3-phosphoshikimate phosphate-lyase, EC 4.2.3.5
   5-O--1-Carboxyvinyl-3-phosphoshikimate => Phosphate + H+ + Chorismate  (cytosol)

14. Chorismate pyruvate-lyase (amino-accepting), EC 4.1.3.27
   NH3 + Chorismate => H2O + Pyruvate + H+ + Anthranilate  (cytosol)

15. N-(5-Phospho-D-ribosyl)anthranilate:pyrophosphate, EC 2.4.2.18
   Anthranilate + PRPP => PPi + N-5-phosphoribosyl-anthranilate  (cytosol)

16. N-(5-Phospho-beta-D-ribosyl)anthranilate ketol-isomerase, EC 5.3.1.24
   N-5-phosphoribosyl-anthranilate <=> 1-(2-carboxyphenylamino)-1-deoxyribulose 5-phosphate  (cytosol)

17. 1-(2-Carboxyphenylamino)-1-deoxy-D-ribulose-5-phosphate, EC 4.1.1.48
   H+ + 1-(2-carboxyphenylamino)-1-deoxyribulose 5-phosphate => H2O + CO2 + Indoleglycerol phosphate  (cytosol)

18. Chorismate pyruvate-lyase (amino-accepting), EC 4.1.3.27
   L-Glutamine + Chorismate => Pyruvate + L-Glutamate + H+ + Anthranilate  (cytosol)

19. Chorismate pyruvatemutase, EC 5.4.99.5
   Chorismate => Prephenate  (cytosol)